Lysine degradation in an organism or community that the file does not name
Subsystem of Escherichia_6 (cgj-tang/MAMBO_MCMC_run), a genome-scale metabolic model of an organism or community that the file does not name. It holds 3 reactions and 3 genes.
The model file names no subsystems; reactions are grouped by the subsystem or pathway that their identifiers have in BiGG, VMH, KEGG or MetaCyc, so a group may be only a fragment of its pathway.

- L-Lysine <-> L-beta-Lysine in the cytosol_0. L-Lysine 2,3-aminomutase (EC 5.4.3.2), encoded by kb|g.3205.peg.1170.
- L-Lysine + H+ -> CO2 + Cadaverine in the cytosol_0. L-Lysine carboxy-lyase (EC 4.1.1.18), encoded by (kb|g.3205.peg.1050) or (kb|g.3205.peg.311).
- 2-Oxo-6-aminocaproate -> H2O + H+ + delta1-Piperideine-2-carboxylate in the cytosol_0. 6-Amino-2-oxohexanoate cyclation, encoded by unknown gene.

Genes: kb|g.3205.peg.1170, kb|g.3205.peg.1050, kb|g.3205.peg.311